One subsystem of Lactobacillus mucosae strain KHPX11 (Tjmoutinho/Lactobacillus), a genome-scale metabolic model of Limosilactobacillus mucosae: 12 reactions and 9 genes.
The model file names no subsystems; reactions are grouped by the subsystem or pathway that their identifiers have in BiGG, VMH, KEGG or MetaCyc, so a group may be only a fragment of its pathway.

reaction | equation | compartment | EC | gene rule | PMID
2-amino-4-hydroxy-6-(D-erythro-1,2,3-trihydroxypropyl)-7,8-dihydropteridine glycolaldehyde-lyase | Dihydroneopterin <=> Glycolaldehyde + 6-hydroxymethyl dihydropterin | cytosol | 4.1.2.25 | 97478_._21_._peg_._1591 | -
ATP:2-amino-4-hydroxy-6-hydroxymethyl-7,8-dihydropteridine 6'-pyrophosphotransferase | ATP + 6-hydroxymethyl dihydropterin <=> AMP + H+ + 2-Amino-4-hydroxy-6-hydroxymethyl-7-8-dihydropteridinediphosphate | cytosol | 2.7.6.3 | 97478_._21_._peg_._1592 | -
2-amino-4-hydroxy-6-hydroxymethyl-7,8-dihydropteridine-diphosphate:4-aminobenzoate 2-amino-4-hydroxydihydropteridine-6-methenyltransferase | ABEE + 2-Amino-4-hydroxy-6-hydroxymethyl-7-8-dihydropteridinediphosphate => PPi + H+ + Dihydropteroate | cytosol | 2.5.1.15 | 97478_._21_._peg_._1596 or 97478_._21_._peg_._1712 | -
2-amino-4-hydroxy-6-hydroxymethyl-7,8-dihydropteridine:4-aminobenzoate 2-amino-4-hydroxydihydropteridine-6-methenyltransferase | ABEE + 6-hydroxymethyl dihydropterin <=> H2O + Dihydropteroate | cytosol | 2.5.1.15 | 97478_._21_._peg_._1596 or 97478_._21_._peg_._1712 | -
7,8-dihydropteroate:L-glutamate ligase (ADP-forming) | ATP + L-Glutamate + Dihydropteroate => ADP + Phosphate + H+ + Dihydrofolate | cytosol | 6.3.2.12, 6.3.2.17 | (97478_._21_._peg_._1594 or 97478_._21_._peg_._164) and (97478_._21_._peg_._1594 or 97478_._21_._peg_._164) | -
5,6,7,8-tetrahydrobiopterin:NAD+ oxidoreductase | NADH + H+ + Dihydrobiopterin <=> NAD + Tetrahydrobiopterin | cytosol | 1.5.1.34, 1.6.99.7 | 97478_._21_._peg_._1308 | -
5,6,7,8-tetrahydrobiopterin:NADP+ oxidoreductase | NADPH + H+ + Dihydrobiopterin <=> NADP + Tetrahydrobiopterin | cytosol | 1.5.1.34 | 97478_._21_._peg_._1308 | -
GTP 8,9-hydrolase | H2O + GTP => Formamidopyrimidine nucleoside triphosphate | cytosol | 3.5.4.16 | 97478_._21_._peg_._1593 or 97478_._21_._peg_._654 | -
formamidopyrimidine nucleoside triphosphate amidohydrolase | H2O + Formamidopyrimidine nucleoside triphosphate <=> Formate + H+ + 2,5-Diaminopyrimidine nucleoside triphosphate | cytosol | 3.5.4.16 | 97478_._21_._peg_._1593 or 97478_._21_._peg_._654 | -
2,5-Diaminopyrimidine nucleoside triphosphate mutase | 2,5-Diaminopyrimidine nucleoside triphosphate <=> 2,5-Diamino-6-(5'-triphosphoryl-3',4'-trihydroxy-2'-oxopentyl)- amino-4-oxopyrimidine | cytosol | 3.5.4.16 | 97478_._21_._peg_._1593 or 97478_._21_._peg_._654 | -
2-Amino-4-hydroxy-6-(erythro-1,2,3-trihydroxypropyl) dihydropteridine triphosphate hydrolase | 2,5-Diamino-6-(5'-triphosphoryl-3',4'-trihydroxy-2'-oxopentyl)- amino-4-oxopyrimidine => H2O + 7,8-Dihydroneopterin 3'-triphosphate | cytosol | 3.5.4.16 | 97478_._21_._peg_._1593 or 97478_._21_._peg_._654 | -
Tetrahydrofolate:L-glutamate gamma-ligase (ADP-forming) | ATP + L-Glutamate + Tetrahydrofolate => ADP + Phosphate + H+ + THF-L-glutamate | cytosol | 6.3.2.17 | (97478_._21_._peg_._1594 or 97478_._21_._peg_._164) and (97478_._21_._peg_._1594 or 97478_._21_._peg_._164) | -

Genes: 97478_._21_._peg_._1596, 97478_._21_._peg_._1712, 97478_._21_._peg_._1591, 97478_._21_._peg_._1593, 97478_._21_._peg_._654, 97478_._21_._peg_._1592, 97478_._21_._peg_._1308, 97478_._21_._peg_._1594, 97478_._21_._peg_._164

Subsystem: Folate biosynthesis